One subsystem of blankName (saracardoso/Metabolic_Models), a genome-scale metabolic model of Homo sapiens: 37 reactions and 37 genes.

1. MAR03822, EC 1.5.1.12
   1-pyrroline-5-carboxylate + 2 H2O + NAD+ => glutamate + H+ + NADH  (mitochondria)
   Genes: ALDH4A1 Closed in the default model.

2. MAR03827, EC 2.6.1.1
   AKG + aspartate <=> glutamate + OAA  (mitochondria)
   Genes: GOT2
   Evidence: PMID 3207426, 7499788, 7719646

3. MAR04109, EC 2.6.1.2
   AKG + alanine <=> glutamate + pyruvate  (mitochondria)
   Genes: GPT2
   Evidence: PMID 15663181, 2088925, 454616

4. MAR04693, EC 2.6.1.19
   4-aminobutyrate + AKG <=> glutamate + succinate semialdehyde  (mitochondria)
   Genes: ABAT

5. MAR04287, EC 1.2.1.16
   H2O + NADP+ + succinate semialdehyde => 2 H+ + NADPH + succinate  (mitochondria)
   Genes: LDHA
   Evidence: PMID 4066712, 7814412

6. MAR04285, EC 1.2.1.24, 1.2.1.16
   H2O + NAD+ + succinate semialdehyde => 2 H+ + NADH + succinate  (mitochondria)
   Genes: ALDH5A1 or KIAA0319
   Evidence: PMID 3190233, 656447, 7616245, 7814412 Closed in the default model.

7. Formation of 4-Hydroxy-Butyrate, EC 2.3.1.9
   H+ + NADH + succinate semialdehyde => NAD+ + 4-Hydroxy-Butyrate  (mitochondria)
   Evidence: PMID 9553943, 3126356

8. MAR04197, EC 2.6.1.15, 2.6.1.63
   glutamine + pyruvate => 2-oxoglutaramate + alanine  (mitochondria)
   Genes: AADAT or KYAT3
   Evidence: PMID 12850267, 1296212, 3003500, 4762917, 4797019, 4822504, 5059882 Closed in the default model.

9. MAR04115, EC 3.5.1.3
   2-oxoglutaramate + H2O => AKG + H+ + NH3  (mitochondria)
   Genes: NIT2
   Evidence: PMID 3003502, 319948, 4436326, 5114531, 894284 Closed in the default model.

10. MAR03802, EC 1.4.1.3
   AKG + 2 H+ + NADH + NH3 => glutamate + H2O + NAD+  (mitochondria)
   Genes: GLUD1 or GLUD2
   Evidence: PMID 11254391, 3377777 Closed in the default model.

11. MAR03804, EC 1.4.1.3
   AKG + 2 H+ + NADPH + NH3 => glutamate + H2O + NADP+  (mitochondria)
   Genes: GLUD1 or GLUD2
   Evidence: PMID 11254391, 3377777 Closed in the default model.

12. MAR03865, EC 2.6.1.1, 2.6.1.7
   3-sulfinoalanine + AKG + H+ => 3-sulfinylpyruvic acid + glutamate  (mitochondria)
   Genes: GOT2

13. MAR06780, EC 2.6.1.5, 2.6.1.57, 2.6.1.1
   AKG + tyrosine => 4-hydroxyphenylpyruvate + glutamate  (mitochondria)
   Genes: GOT2 or TAT

14. MAR03862, EC 3.4.19.5
   asparagine + H2O => aspartate + H+ + NH3  (mitochondria)
   Genes: ASRGL1 or ASPG Closed in the default model.

15. MAR08626
   acetyl-CoA + aspartate => CoA + H+ + N-acetyl-L-aspartate  (mitochondria)
   Genes: ASPNAT Closed in the default model.

16. MAR03870, EC 1.8.1.7
   GSSG + H+ + NADPH => 2 GSH + NADP+  (mitochondria)
   Genes: GSR
   Evidence: PMID 10708558, 10781871, 1154381, 12821209, 237922, 3003504, 31912, 4380255, 6170346, 8981046, 9621574

17. MAR03873, EC 6.3.4.16
   2 ATP + CO2 + H2O + NH3 => 2 ADP + carbamoyl-phosphate + 2 H+ + Pi  (mitochondria)
   Genes: CPS1
   Evidence: PMID 15897806, 175068, 2893372, 3886433, 4347313, 7248316

18. MAR08654, EC 6.3.4.16
   2 ATP + HCO3- + NH3 => 2 ADP + carbamoyl-phosphate + H+ + Pi  (mitochondria)
   Genes: CPS1

19. MAR03892, EC 3.5.1.2, 3.5.1.38
   glutamine + H2O => glutamate + H+ + NH3  (mitochondria)
   Genes: GLS
   Evidence: PMID 11015561, 11130979, 17267261, 6704422

20. MAR04118, EC 1.8.1.7
   GSSG + H+ + NADPH => 2 GSH + NADP+  (cytosol)
   Genes: GSR
   Evidence: PMID 10708558, 10781871, 1154381, 12821209, 237922, 3003504, 31912, 4380255, 6170346, 8981046, 9621574

21. MAR06969, EC 3.5.1.15
   H2O + N-acetyl-L-asparagine => acetate + asparagine  (cytosol)
   Genes: ASPA or ACY3
   Evidence: PMID 10837925, 8252036 Closed in the default model.

22. MAR04172, EC 3.5.1.1, 3.5.1.38
   asparagine + H2O => aspartate + H+ + NH3  (cytosol)
   Genes: ASRGL1 or ASPG
   Evidence: PMID 4311065, 4894450 Closed in the default model.

23. MAR03811, EC 6.3.4.5
   aspartate + ATP + citrulline => AMP + argininosuccinate + H+ + PPi  (cytosol)
   Genes: ASS1
   Evidence: PMID 12055339, 518841, 6194510, 650761, 652976, 7776957

24. MAR03813, EC 4.3.2.1
   arginine + fumarate <=> argininosuccinate  (cytosol)
   Genes: ASL or CRCP
   Evidence: PMID 11092456, 12055339

25. MAR03829, EC 2.6.1.1
   AKG + aspartate <=> glutamate + OAA  (cytosol)
   Genes: GOT1 or GOT1L1
   Evidence: PMID 3207426, 7499788, 7719646

26. MAR03890, EC 6.3.1.2
   ATP + glutamate + NH3 => ADP + glutamine + Pi  (cytosol)
   Genes: GLUL or LGSN
   Evidence: PMID 11080211, 1356223, 14583610, 16213501, 7595668, 8838581, 9053810 Closed in the default model.

27. MAR09802, EC 3.5.1.2, 3.5.1.38
   glutamine + H2O => glutamate + H+ + NH3  (cytosol)
   Genes: GLS2
   Evidence: PMID 11015561, 11130979, 17267261, 6704422

28. MAR04690, EC 4.1.1.15
   glutamate + H+ => 4-aminobutyrate + CO2  (cytosol)
   Genes: GAD1 or GAD2 Closed in the default model.

29. MAR06970, EC 2.6.1.2
   (S)-2-aminobutanoate + AKG <=> 2-oxobutyrate + glutamate  (cytosol)
   Genes: GPT
   Evidence: PMID 6820415

30. MAR03903, EC 6.3.5.4
   aspartate + ATP + glutamine + H2O => AMP + asparagine + glutamate + H+ + PPi  (cytosol)
   Genes: ASNS
   Evidence: PMID 4216348

31. MAR04196, EC 2.6.1.15, 2.6.1.63
   glutamine + pyruvate => 2-oxoglutaramate + alanine  (cytosol)
   Genes: KYAT1
   Evidence: PMID 12850267, 1296212, 3003500, 4762917, 4797019, 4822504, 5059882 Closed in the default model.

32. MAR04114, EC 3.5.1.3
   2-oxoglutaramate + H2O => AKG + H+ + NH3  (cytosol)
   Genes: NIT2
   Evidence: PMID 3003502, 319948, 4436326, 5114531, 894284 Closed in the default model.

33. MAR03899, EC 2.6.1.2
   AKG + alanine => glutamate + pyruvate  (cytosol)
   Genes: GPT
   Evidence: PMID 15663181, 2088925, 454616 Closed in the default model.

34. MAR07642
   D-alanine <=> alanine  (cytosol)
   Genes: PLPBP

35. MAR03831, EC 4.3.1.1
   aspartate => fumarate + H+ + NH3  (cytosol)
   Genes: FH Closed in the default model.

36. MAR07641, EC 1.4.3.1
   D-aspartate + H2O + O2 => H+ + H2O2 + NH3 + OAA  (peroxisome)
   Genes: DDO

37. MAR08628, EC 3.5.1.15
   H2O + N-acetyl-L-aspartate => acetate + aspartate  (cytosol)
   Genes: ASPA or ACY3 Closed in the default model.

Subsystem: Alanine, aspartate and glutamate metabolism